Methane metabolism in Thermus oshimai
Subsystem of 56957.0 (lanl/friendlyNets), a genome-scale metabolic model of Thermus oshimai. It holds 5 reactions and 9 genes.
The model file names no subsystems; reactions are grouped by the subsystem or pathway that their identifiers have in BiGG, VMH, KEGG or MetaCyc, so a group may be only a fragment of its pathway.

1. cis-(homo)3aconitate hydrolase (rxn10469_c0), EC 4.2.1.114
   cis-(homo)3aconitate + H2O <-> (-)threo-iso(homo)3citrate  (cytosol)
   Genes: AFV76946.1 or AFV76945.1

2. S-(hydroxymethyl)glutathione synthase (rxn04791_c0), EC 4.4.1.22
   Formaldehyde + GSH <-> S-(Hydroxymethyl)glutathione  (cytosol)

3. ATP:D-fructose-6-phosphate 1-phosphotransferase (rxn00545_c0), EC 2.7.1.11
   D-fructose-6-phosphate + ATP -> D-fructose-1,6-bisphosphate + ADP + H+  (cytosol)
   Genes: AFV77188.1

4. D-Fructose-1,6-bisphosphate 1-phosphohydrolase (rxn00549_c0), EC 3.1.3.11
   H2O + D-fructose-1,6-bisphosphate -> Phosphate + D-fructose-6-phosphate  (cytosol)
   Genes: AFV76069.1 or AFV76672.1 or AFV76756.1

5. D-fructose-1,6-bisphosphate D-glyceraldehyde-3-phosphate-lyase (glycerone-phosphate-forming) (rxn00786_c0), EC 4.1.2.13
   D-fructose-1,6-bisphosphate <-> Glycerone-phosphate + Glyceraldehyde3-phosphate  (cytosol)
   Genes: AFV76750.1 or AFV75341.1 or AFV76763.1